Terpenoid backbone biosynthesis in Helcococcus kunzii
Subsystem of 40091.23 (emmamglass/PATHGENN), a genome-scale metabolic model of Helcococcus kunzii. It holds 11 reactions and 10 genes.
The model file names no subsystems; reactions are grouped by the subsystem or pathway that their identifiers have in BiGG, VMH, KEGG or MetaCyc, so a group may be only a fragment of its pathway.
Identifiers like leo:AMK43_04165 are KEGG genes, often of other species, which seem to stand in for this genome's matching genes.

- Mevalonic acid + 2 NAD + CoA <-> HMG-CoA + 2 NADH + 2 H+ in the cytosol. Hydroxymethylglutaryl-Coa Reductase (EC 1.1.1.88), encoded by leo:AMK43_04165.
- 5-phosphomevalonate + ATP + H+ <-> ADP + 5-diphosphomevalonate in the cytosol. Atp:(R)-5-Phosphomevalonate Phosphotransferase (EC 2.7.4.2), encoded by lle:AYR59_05575.
- 5-diphosphomevalonate + ATP -> Isopentenyldiphosphate + ADP + Phosphate + CO2 in the cytosol. Atp:(R)-5-Diphosphomevalonate Carboxy-Lyase (Adding Atp; Isopentenyl-Diphosphate-Forming) (EC 4.1.1.33), encoded by vcp:H9L18_10495.
- Isopentenyldiphosphate + Geranyldiphosphate -> Farnesyldiphosphate + PPi + H+ in the cytosol. (2E,6E)-farnesyl diphosphate synthase (EC 2.5.1.10), encoded by fma:FMG_0840.
- Isopentenyldiphosphate + Farnesyldiphosphate -> Geranylgeranyl diphosphate + PPi + H+ in the cytosol. Trans,Trans-Farnesyl-Diphosphate:Isopentenyl-Diphosphate Farnesyltranstransferase (EC 2.5.1.29), encoded by fma:FMG_0840.
- 4 Isopentenyldiphosphate + Farnesyldiphosphate -> all-trans-Heptaprenyl diphosphate + 4 PPi + 4 H+ in the cytosol. Heppp Synthase (EC 2.5.1.30), encoded by apr:Apre_1320 or sth:STH903.
- DMAPP + Isopentenyldiphosphate -> PPi + H+ + Geranyldiphosphate in the cytosol. (2E,6E)-farnesyl diphosphate synthetase (EC 2.5.1.1), encoded by fma:FMG_0840.
- Isopentenyldiphosphate <-> DMAPP in the cytosol. Isopentenylpyrophosphate Isomerase (EC 5.3.3.2), encoded by crn:CAR_c18470 or spoa:EQM13_16895.
- trans,trans,cis-Geranylgeranyl diphosphate + 7 Isopentenyldiphosphate -> 7 PPi + 7 H+ + Bactoprenyl diphosphate in the cytosol. Di-Trans,Poly-Cis-Decaprenyl-Diphosphate:Isopentenyl-Diphosphate (EC 2.5.1.31), encoded by roc:HF520_04750.
- 1-Hydroxy-2-methyl-2-butenyl 4-diphosphate + NADH + H+ -> H2O + NAD + DMAPP in the cytosol. (E)-4-hydroxy-3-methylbut-2-en-1-yl diphosphate reductase (EC 1.17.1.2), encoded by piv:NCTC13079_00754.
- NADPH + H+ + 1-Hydroxy-2-methyl-2-butenyl 4-diphosphate -> H2O + NADP + Isopentenyldiphosphate in the cytosol. (E)-4-hydroxy-3-methylbut-2-en-1-yl diphosphate reductase (EC 1.17.1.2), encoded by piv:NCTC13079_00754.

Genes: fma:FMG_0840, leo:AMK43_04165, vcp:H9L18_10495, apr:Apre_1320, sth:STH903, crn:CAR_c18470, spoa:EQM13_16895, lle:AYR59_05575, piv:NCTC13079_00754, roc:HF520_04750